One subsystem of AGORA2 Bacillus cereus NC7401, a genome-scale metabolic model of Bacillus cereus NC7401, version 2.01: 3 reactions and 23 genes.

reaction | equation | compartment | EC | gene rule | PMID
Superoxide Dismutase | 2 H+ + 2 superoxide -> Hydrogen peroxide + O2 | cytosol | 1.15.1.1 | (BCN_RS21130 or BCN_RS27035) or BCN_RS07660 or BCN_RS24290 | -
hydrogen peroxide reductase (thioredoxin) | Hydrogen peroxide + Reduced thioredoxin -> 2 H2O + Oxidized thioredoxin | cytosol | 1.11.1.7 | BCN_RS22305 or WP_000634897.1 or BCN_RS24680 or BCN_RS10975 or BCN_RS11490 or BCN_RS06560 or BCN_RS02425 or BCN_RS04200 or WP_001053211.1 or WP_000509955.1 or BCN_RS07235 or WP_000841313.1 | -
Hydrogen-Peroxide:Hydrogen-Peroxide Oxidoreductase Ec:1.11.1.6 | 2 Hydrogen peroxide -> 2 H2O + O2 | cytosol | 1.11.1.6 | (WP_001069153.1 or BCN_RS15130 or BCN_RS06105 or WP_000392237.1 or BCN_RS14545 or WP_000500346.1 or WP_001002149.1) or (WP_000392237.1 or WP_001002149.1 or WP_000500346.1 or BCN_RS14545 or BCN_RS15130 or WP_001069153.1 or BCN_RS06105) | -

Subsystem: ROS detoxification